Pathway: Biosynthesis of cofactors - Cavia porcellus (domestic guinea pig)
KEGG pathway cpoc01240
Organism: Cavia porcellus (domestic guinea pig) (Eukaryotes > Animals > Mammals > Rodents)
Projected from a reference pathway through KEGG orthologs, so not all of it need apply to this organism.
Class: Pathway map

[Heme biosynthesis, animals and fungi, glycine => heme (module M00868, complete in this genome)]
1. Glycine => 5-Aminolevulinate. Succinyl-CoA + Glycine <=> 5-Aminolevulinate + CoA + CO2 (R00830, EC 2.3.1.37). Catalysed by 5-aminolevulinate synthase: Alas2 (100721933), Alas1 (100723853).
2. 5-Aminolevulinate => Porphobilinogen. 2 5-Aminolevulinate <=> Porphobilinogen + 2 H2O (R00036, EC 4.2.1.24). Catalysed by porphobilinogen synthase: Alad (100733573).
3. Porphobilinogen => Hydroxymethylbilane. 4 Porphobilinogen + H2O <=> Hydroxymethylbilane + 4 Ammonia (R00084, EC 2.5.1.61). Catalysed by hydroxymethylbilane synthase: Hmbs (100720802).
4. Hydroxymethylbilane => Uroporphyrinogen III. Hydroxymethylbilane <=> Uroporphyrinogen III + H2O (R03165, EC 4.2.1.75). Catalysed by uroporphyrinogen-III synthase: Uros (100712610).
5. Uroporphyrinogen III => Coproporphyrinogen III. Uroporphyrinogen III <=> Coproporphyrinogen III + 4 CO2 (R03197, EC 4.1.1.37). Catalysed by uroporphyrinogen decarboxylase: Urod (100723867).
6. Coproporphyrinogen III => Protoporphyrinogen IX. Coproporphyrinogen III + Oxygen <=> Protoporphyrinogen IX + 2 CO2 + 2 H2O (R03220, EC 1.3.3.3). Catalysed by coproporphyrinogen III oxidase: Cpox (100733319).
7. Protoporphyrinogen IX => Protoporphyrin. Protoporphyrinogen IX + 3 Oxygen <=> Protoporphyrin + 3 Hydrogen peroxide (R03222, EC 1.3.3.4). Catalysed by protoporphyrinogen/coproporphyrinogen III oxidase: Ppox (100735630).
8. Protoporphyrin => Heme. Protoporphyrin + Fe2+ <=> Heme + 2 H+ (R00310, EC 4.98.1.1). Catalysed by protoporphyrin/coproporphyrin ferrochelatase: Fech (100718325).

[NAD biosynthesis, tryptophan => quinolinate => NAD (module M00912, complete in this genome)]
1. L-Tryptophan => L-Formylkynurenine. L-Tryptophan + Oxygen <=> L-Formylkynurenine (R00678, EC 1.13.11.11, 1.13.11.52). Catalysed by tryptophan 2,3-dioxygenase: Tdo2 (100727713); indoleamine 2,3-dioxygenase: Ido2 (100727752), Ido1 (100728309).
2. L-Formylkynurenine => L-Kynurenine. L-Formylkynurenine + H2O <=> Formate + L-Kynurenine (R01959, EC 3.5.1.9). Catalysed by arylformamidase: Afmid (100731086).
3. L-Kynurenine => 3-Hydroxy-L-kynurenine. L-Kynurenine + Oxygen + NADPH + H+ <=> 3-Hydroxy-L-kynurenine + NADP+ + H2O (R01960, EC 1.14.13.9). Catalysed by kynurenine 3-monooxygenase: Kmo (100729185).
4. 3-Hydroxy-L-kynurenine => 3-Hydroxyanthranilate. 3-Hydroxy-L-kynurenine + H2O <=> 3-Hydroxyanthranilate + L-Alanine (R02668, EC 3.7.1.3). Catalysed by kynureninase: Kynu (100729031).
5. 3-Hydroxyanthranilate => 2-Amino-3-carboxymuconate semialdehyde. 3-Hydroxyanthranilate + Oxygen <=> 2-Amino-3-carboxymuconate semialdehyde (R02665, EC 1.13.11.6). Catalysed by 3-hydroxyanthranilate 3,4-dioxygenase: Haao (100718413).
6. 2-Amino-3-carboxymuconate semialdehyde => Quinolinate. Quinolinate + H2O <=> 2-Amino-3-carboxymuconate semialdehyde (R04293). Non-enzymatic.
7. Quinolinate => Nicotinate D-ribonucleotide. Nicotinate D-ribonucleotide + Diphosphate + CO2 <=> Quinolinate + 5-Phospho-alpha-D-ribose 1-diphosphate (R03348, EC 2.4.2.19). Catalysed by nicotinate-nucleotide pyrophosphorylase (carboxylating): Qprt (100727900).
8. Nicotinate D-ribonucleotide => Deamino-NAD+. ATP + Nicotinate D-ribonucleotide <=> Diphosphate + Deamino-NAD+ (R03005, EC 2.7.7.1, 2.7.7.18). Catalysed by nicotinamide mononucleotide adenylyltransferase: Nmnat2 (100716940), Nmnat1 (100727955), Nmnat3 (100729944).
9. Deamino-NAD+ => NAD+. ATP + Deamino-NAD+ + L-Glutamine + H2O <=> AMP + Diphosphate + NAD+ + L-Glutamate (R00257, EC 6.3.5.1). Catalysed by NAD+ synthase (glutamine-hydrolysing): Nadsyn1 (100718106).

[Ubiquinone biosynthesis, eukaryotes, 4-hydroxybenzoate + polyprenyl-PP => ubiquinone (module M00128, complete in this genome)]
1. 4-Hydroxybenzoate + all-trans-Polyprenyl diphosphate => 4-Hydroxy-3-polyprenylbenzoate. all-trans-Polyprenyl diphosphate + 4-Hydroxybenzoate <=> 4-Hydroxy-3-polyprenylbenzoate + Diphosphate (R05000, EC 2.5.1.39). Catalysed by 4-hydroxybenzoate polyprenyltransferase: Coq2 (100722163).
2. 4-Hydroxy-3-polyprenylbenzoate => 3,4-Dihydroxy-5-polyprenylbenzoate. 4-Hydroxy-3-polyprenylbenzoate + 2 Reduced [2Fe-2S] ferredoxin + Oxygen + 2 H+ <=> 3,4-Dihydroxy-5-polyprenylbenzoate + 2 Oxidized [2Fe-2S] ferredoxin + H2O (R08770, EC 1.14.15.45). Catalysed by 4-hydroxy-3-polyprenylbenzoate 5-hydroxylase / 2-methoxy-6-polyprenylphenol 4-hydroxylase: Coq6 (100731940).
3. 3,4-Dihydroxy-5-polyprenylbenzoate => 3-Methoxy-4-hydroxy-5-polyprenylbenzoate. 3,4-Dihydroxy-5-polyprenylbenzoate + S-Adenosyl-L-methionine <=> 3-Methoxy-4-hydroxy-5-polyprenylbenzoate + S-Adenosyl-L-homocysteine (R08771, EC 2.1.1.114). Catalysed by polyprenyldihydroxybenzoate methyltransferase / 3-demethylubiquinol 3-O-methyltransferase: Coq3 (100724558).
4. 3-Methoxy-4-hydroxy-5-polyprenylbenzoate => 2-Polyprenyl-6-methoxyphenol. 3-Methoxy-4-hydroxy-5-polyprenylbenzoate <=> 2-Polyprenyl-6-methoxyphenol + CO2 (R08772, EC 4.1.1.130). Catalysed by 4-hydroxy-3-methoxy-5-polyprenylbenzoate decarboxylase: Coq4 (100716264).
5. 2-Polyprenyl-6-methoxyphenol => 2-Methoxy-6-all-trans-polyprenyl-1,4-benzoquinol. 2-Polyprenyl-6-methoxyphenol + 2 Reduced [2Fe-2S] ferredoxin + Oxygen + 2 H+ <=> 2-Methoxy-6-all-trans-polyprenyl-1,4-benzoquinol + 2 Oxidized [2Fe-2S] ferredoxin + H2O (R13426, EC 1.14.15.46). Catalysed by 4-hydroxy-3-polyprenylbenzoate 5-hydroxylase / 2-methoxy-6-polyprenylphenol 4-hydroxylase: Coq6.
6. 2-Methoxy-6-all-trans-polyprenyl-1,4-benzoquinol => 5-Methoxy-2-methyl-3-(all-trans-polyprenyl)benzene-1,4-diol. S-Adenosyl-L-methionine + 2-Methoxy-6-all-trans-polyprenyl-1,4-benzoquinol <=> S-Adenosyl-L-homocysteine + 5-Methoxy-2-methyl-3-(all-trans-polyprenyl)benzene-1,4-diol (R09737, EC 2.1.1.201). Catalysed by 2-methoxy-6-polyprenyl-1,4-benzoquinol methylase: Coq5 (100723688).
7. 5-Methoxy-2-methyl-3-(all-trans-polyprenyl)benzene-1,4-diol => 2-Polyprenyl-3-methyl-6-methoxy-1,4-benzoquinone. Reaction R13456. No gene is listed for this step.
8. 2-Polyprenyl-3-methyl-6-methoxy-1,4-benzoquinone => 2-Polyprenyl-3-methyl-5-hydroxy-6-methoxy-1,4-benzoquinone. 2-Polyprenyl-3-methyl-6-methoxy-1,4-benzoquinone + NADH + Oxygen <=> 2-Polyprenyl-3-methyl-5-hydroxy-6-methoxy-1,4-benzoquinone + NAD+ + H2O (R13408, EC 1.14.13.253). Catalysed by 3-demethoxyubiquinone 3-hydroxylase (NADH): Coq7 (100735871).
9. 2-Polyprenyl-3-methyl-5-hydroxy-6-methoxy-1,4-benzoquinone => Ubiquinone. 2-Polyprenyl-3-methyl-5-hydroxy-6-methoxy-1,4-benzoquinone + S-Adenosyl-L-methionine <=> Ubiquinone + S-Adenosyl-L-homocysteine (R08781, EC 2.1.1.64). Catalysed by polyprenyldihydroxybenzoate methyltransferase / 3-demethylubiquinol 3-O-methyltransferase: Coq3.

[Ascorbate biosynthesis, animals, glucose-1P => ascorbate (module M00129, complete in this genome)]
1. D-Glucose 1-phosphate => UDP-glucose. UTP + D-Glucose 1-phosphate <=> Diphosphate + UDP-glucose (R00289, EC 2.7.7.9). Catalysed by UTP--glucose-1-phosphate uridylyltransferase: Ugp2 (100729251).
2. UDP-glucose => UDP-glucuronate. UDP-glucose + H2O + 2 NAD+ <=> UDP-glucuronate + 2 NADH + 2 H+ (R00286, EC 1.1.1.22). Catalysed by UDPglucose 6-dehydrogenase: Ugdh (100714768).
3. UDP-glucuronate => beta-D-Glucuronoside. UDP-glucuronate + ROH <=> UDP + beta-D-Glucuronoside (R01383, EC 2.4.1.17). Catalysed by glucuronosyltransferase: 100135631, Ugt2b22 (100379241), Ugt2b21 (100379243), 100717542, 100719992, 100720542, 100721081, 100721353, 100721632, 100723893, 100724446, 100725815, 100726256, 100726717, 100726785, 100726998, 100727060, 100731122, 106026682.
4. beta-D-Glucuronoside => D-Glucuronate. H2O + beta-D-Glucuronoside <=> D-Glucuronate + Alcohol (R01478, EC 3.2.1.31). Catalysed by beta-glucuronidase: Gusb (100733204).
5. D-Glucuronate => L-Gulonate. L-Gulonate + NADP+ <=> D-Glucuronate + NADPH + H+ (R01481, EC 1.1.1.2). Catalysed by alcohol dehydrogenase (NADP+): Akr1a1 (100735047).
6. L-Gulonate => L-Gulono-1,4-lactone. L-Gulono-1,4-lactone + H2O <=> L-Gulonate (R02933, EC 3.1.1.17). Catalysed by gluconolactonase: Rgn (100725528).
7. L-Gulono-1,4-lactone => Ascorbate. L-Gulono-1,4-lactone + Oxygen <=> L-xylo-Hexulonolactone + Hydrogen peroxide (R03184, EC 1.1.3.8). Catalysed by L-gulonolactone oxidase: 100735706. Then: Ascorbate <=> L-xylo-Hexulonolactone (R00647). Non-enzymatic. Alternatively: L-Gulono-1,4-lactone + Oxygen <=> Ascorbate + Hydrogen peroxide (R10053, EC 1.1.3.8). Catalysed by L-gulonolactone oxidase: 100735706.

[Adenine ribonucleotide biosynthesis, IMP => ADP,ATP (module M00049, complete in this genome)]
1. IMP => N6-(1,2-Dicarboxyethyl)-AMP. GTP + IMP + L-Aspartate <=> GDP + Orthophosphate + N6-(1,2-Dicarboxyethyl)-AMP (R01135, EC 6.3.4.4). Catalysed by adenylosuccinate synthase: Adss1 (100713988), Adss2 (100725405).
2. N6-(1,2-Dicarboxyethyl)-AMP => AMP. N6-(1,2-Dicarboxyethyl)-AMP <=> Fumarate + AMP (R01083, EC 4.3.2.2). Catalysed by adenylosuccinate lyase: Adsl (100713101).
3. AMP => ADP. ATP + AMP <=> 2 ADP (R00127, EC 2.7.4.3). Catalysed by adenylate kinase: Ak2 (100714579), Ak5 (100714720), Ak1 (100724853), Ak4 (100725972), Ak8 (100726292), Ak7 (100727823); adenylate kinase: Ak6 (102238515); adenylate/nucleoside-diphosphate kinase: Ak9 (100730706). Alternatively: Nucleoside triphosphate + AMP <=> NDP + ADP (R00333, EC 2.7.4.10). Catalysed by nucleoside-triphosphate--adenylate kinase: Ak3 (100723741).
4. ADP => ATP. ATP + NDP <=> ADP + Nucleoside triphosphate (R00331, EC 2.7.4.6). Catalysed by nucleoside-diphosphate kinase: Nme1 (100379567), Nme7 (100715313), Nme4 (100719085), Nme6 (100725952), Nme3 (100729023), 106027056; adenylate/nucleoside-diphosphate kinase: Ak9.

[Pyrimidine ribonucleotide biosynthesis, UMP => UDP/UTP,CDP/CTP (module M00052, complete in this genome)]
1. UMP <=> UDP. ATP + UMP <=> ADP + UDP (R00158, EC 2.7.4.14). Catalysed by UMP-CMP kinase: Cmpk1 (100712683); UMP-CMP kinase 2, mitochondrial: Cmpk2 (100724819).
2. UDP <=> UTP. ATP + UDP <=> ADP + UTP (R00156, EC 2.7.4.6). Catalysed by nucleoside-diphosphate kinase: Nme1, Nme7, Nme4, Nme6, Nme3, 106027056; adenylate/nucleoside-diphosphate kinase: Ak9.
3. UTP => CTP. ATP + UTP + Ammonia <=> ADP + Orthophosphate + CTP (R00571, EC 6.3.4.2). Catalysed by CTP synthase: Ctps1 (100717694), Ctps2 (100731157). Alternatively: ATP + UTP + L-Glutamine + H2O <=> ADP + Orthophosphate + CTP + L-Glutamate (R00573, EC 6.3.4.2). Catalysed by CTP synthase: Ctps1, Ctps2.
4. CTP <=> CDP. ATP + CDP <=> ADP + CTP (R00570, EC 2.7.4.6). Catalysed by nucleoside-diphosphate kinase: Nme1, Nme7, Nme4, Nme6, Nme3, 106027056; adenylate/nucleoside-diphosphate kinase: Ak9.

[C1-unit interconversion, eukaryotes (module M00141, complete in this genome)]
1. Tetrahydrofolate => 5,10-Methylenetetrahydrofolate. 5,10-Methylenetetrahydrofolate + Glycine + H2O <=> Tetrahydrofolate + L-Serine (R00945, EC 2.1.2.1). Catalysed by glycine hydroxymethyltransferase: Shmt2 (100725949), Shmt1 (100733584).
2. 5,10-Methylenetetrahydrofolate <=> 5,10-Methenyltetrahydrofolate. 5,10-Methylenetetrahydrofolate + NADP+ <=> 5,10-Methenyltetrahydrofolate + NADPH (R01220, EC 1.5.1.5). Catalysed by methylenetetrahydrofolate dehydrogenase (NADP+) / methenyltetrahydrofolate cyclohydrolase / formyltetrahydrofolate synthetase: Mthfd1 (100734825). Alternatively: 5,10-Methylenetetrahydrofolate + NAD+ <=> 5,10-Methenyltetrahydrofolate + NADH (R01218, EC 1.5.1.15). Catalysed by methylenetetrahydrofolate dehydrogenase(NAD+) / 5,10-methenyltetrahydrofolate cyclohydrolase: Mthfd2 (100715129).
3. 5,10-Methenyltetrahydrofolate <=> 10-Formyltetrahydrofolate. 5,10-Methenyltetrahydrofolate + H2O <=> 10-Formyltetrahydrofolate + H+ (R01655, EC 3.5.4.9). Catalysed by methylenetetrahydrofolate dehydrogenase (NADP+) / methenyltetrahydrofolate cyclohydrolase / formyltetrahydrofolate synthetase: Mthfd1; methylenetetrahydrofolate dehydrogenase(NAD+) / 5,10-methenyltetrahydrofolate cyclohydrolase: Mthfd2.
4. 10-Formyltetrahydrofolate => Tetrahydrofolate. Tetrahydrofolate + Formate + ATP <=> ADP + Orthophosphate + 10-Formyltetrahydrofolate (R00943, EC 6.3.4.3). Catalysed by methylenetetrahydrofolate dehydrogenase (NADP+) / methenyltetrahydrofolate cyclohydrolase / formyltetrahydrofolate synthetase: Mthfd1; monofunctional C1-tetrahydrofolate synthase, mitochondrial: Mthfd1l (100733031).

[Coenzyme A biosynthesis, pantothenate => CoA (module M00120, complete in this genome)]
1. Pantothenate => D-4'-Phosphopantothenate. ATP + Pantothenate <=> ADP + D-4'-Phosphopantothenate (R03018, EC 2.7.1.33). Catalysed by type II pantothenate kinase: Pank3 (100714411), Pank1 (100718507), Pank2 (100736048).
2. D-4'-Phosphopantothenate => (R)-4'-Phosphopantothenoyl-L-cysteine. ATP + D-4'-Phosphopantothenate + L-Cysteine <=> AMP + Diphosphate + (R)-4'-Phosphopantothenoyl-L-cysteine (R04230, EC 6.3.2.51). Catalysed by phosphopantothenate---cysteine ligase (ATP): Ppcs (100713605).
3. (R)-4'-Phosphopantothenoyl-L-cysteine => Pantetheine 4'-phosphate. (R)-4'-Phosphopantothenoyl-L-cysteine <=> Pantetheine 4'-phosphate + CO2 (R03269, EC 4.1.1.36). Catalysed by phosphopantothenoylcysteine decarboxylase: Ppcdc (100712891).
4. Pantetheine 4'-phosphate => Dephospho-CoA. ATP + Pantetheine 4'-phosphate <=> Diphosphate + Dephospho-CoA (R03035, EC 2.7.7.3). Catalysed by phosphopantetheine adenylyltransferase / dephospho-CoA kinase: Coasy (100718478).
5. Dephospho-CoA => CoA. ATP + Dephospho-CoA <=> ADP + CoA (R00130, EC 2.7.1.24). Catalysed by phosphopantetheine adenylyltransferase / dephospho-CoA kinase: Coasy.

[Molybdenum cofactor biosynthesis, GTP => molybdenum cofactor (module M00880, complete in this genome)]
1. GTP => (8S)-3',8-Cyclo-7,8-dihydroguanosine 5'-triphosphate. GTP + S-Adenosyl-L-methionine + Reduced acceptor <=> (8S)-3',8-Cyclo-7,8-dihydroguanosine 5'-triphosphate + 5'-Deoxyadenosine + L-Methionine + Acceptor (R09394, EC 4.1.99.22). Catalysed by GTP 3',8-cyclase / cyclic pyranopterin monophosphate synthase: Mocs1 (100719341).
2. (8S)-3',8-Cyclo-7,8-dihydroguanosine 5'-triphosphate => Precursor Z. (8S)-3',8-Cyclo-7,8-dihydroguanosine 5'-triphosphate + H2O <=> Precursor Z + Diphosphate (R11372, EC 4.6.1.17). Catalysed by GTP 3',8-cyclase / cyclic pyranopterin monophosphate synthase: Mocs1.
3. Precursor Z => Molybdopterin. Precursor Z + 2 Thiocarboxy-[sulfur-carrier protein] <=> Molybdopterin + 2 Sulfur-carrier protein (R09395, EC 2.8.1.12). Catalysed by molybdopterin synthase catalytic subunit: 106024988.
4. Molybdopterin => Adenylated molybdopterin. ATP + Molybdopterin <=> Diphosphate + Adenylated molybdopterin (R09726, EC 2.7.7.75). Catalysed by gephyrin: Gphn (100715524).
5. Adenylated molybdopterin => Molybdoenzyme molybdenum cofactor. Adenylated molybdopterin + Molybdate <=> Molybdoenzyme molybdenum cofactor + AMP + H2O (R09735, EC 2.10.1.1). Catalysed by gephyrin: Gphn.

[Lipoic acid biosynthesis, animals and bacteria, octanoyl-ACP => dihydrolipoyl-H => dihydrolipoyl-E2 (module M00883, complete in this genome)]
1. Octanoyl-[acp] => [Glycine cleavage system H]-N6-octanoyl-L-lysine. Octanoyl-[acp] + Glycine cleavage system H <=> [Glycine cleavage system H]-N6-octanoyl-L-lysine + Acyl-carrier protein (R12428, EC 2.3.1.181). Catalysed by lipoyl(octanoyl) transferase 2: Lipt2 (100734871).
2. [Glycine cleavage system H]-N6-octanoyl-L-lysine => Dihydrolipoylprotein. [Glycine cleavage system H]-N6-octanoyl-L-lysine + [Fe-S] cluster scaffold protein carrying a [4Fe-4S]2+ cluster + 2 S-Adenosyl-L-methionine + 2 Reduced [2Fe-2S] ferredoxin + 8 H+ <=> Dihydrolipoylprotein + [Fe-S] cluster scaffold protein + 2 Hydrogen sulfide + 4 Fe2+ + 2 L-Methionine + 2 5'-Deoxyadenosine + 2 Oxidized [2Fe-2S] ferredoxin (R12424, EC 2.8.1.8). Catalysed by lipoyl synthase: Lias (100734821).
3. Dihydrolipoylprotein => Enzyme N6-(dihydrolipoyl)lysine. Dihydrolipoylprotein + Lipoyl-carrier protein E2 <=> Glycine cleavage system H + Enzyme N6-(dihydrolipoyl)lysine (R12432, EC 2.3.1.204). Catalysed by lipoyltransferase 1: Lipt1 (100718684).

[Glutathione biosynthesis, glutamate => glutathione (module M00118, complete in this genome)]
1. L-Glutamate => gamma-L-Glutamyl-L-cysteine. ATP + L-Glutamate + L-Cysteine <=> ADP + Orthophosphate + gamma-L-Glutamyl-L-cysteine (R00894, EC 6.3.2.2). Catalysed by glutamate---cysteine ligase catalytic subunit: Gclc (100726181); glutamate---cysteine ligase regulatory subunit: Gclm (100725164).
2. gamma-L-Glutamyl-L-cysteine => Glutathione. ATP + gamma-L-Glutamyl-L-cysteine + Glycine <=> ADP + Orthophosphate + Glutathione (R00497, EC 6.3.2.3). Catalysed by glutathione synthase: Gss (100734620).

[De novo pyrimidine biosynthesis, glutamine (+ PRPP) => UMP (module M00051, partly present)]
1. L-Glutamine => Carbamoyl phosphate. 2 ATP + L-Glutamine + HCO3- + H2O <=> 2 ADP + Orthophosphate + L-Glutamate + Carbamoyl phosphate (R00575, EC 6.3.5.5). Catalysed by carbamoyl-phosphate synthase / aspartate carbamoyltransferase / dihydroorotase: Cad (100727133).
2. Carbamoyl phosphate => N-Carbamoyl-L-aspartate. Carbamoyl phosphate + L-Aspartate <=> Orthophosphate + N-Carbamoyl-L-aspartate (R01397, EC 2.1.3.2). Catalysed by carbamoyl-phosphate synthase / aspartate carbamoyltransferase / dihydroorotase: Cad.
3. N-Carbamoyl-L-aspartate => (S)-Dihydroorotate. (S)-Dihydroorotate + H2O <=> N-Carbamoyl-L-aspartate (R01993, EC 3.5.2.3). Catalysed by carbamoyl-phosphate synthase / aspartate carbamoyltransferase / dihydroorotase: Cad.
4. (S)-Dihydroorotate => Orotate. (S)-Dihydroorotate + Quinone <=> Orotate + Hydroquinone (R01868, EC 1.3.5.2). Catalysed by dihydroorotate dehydrogenase: Dhodh (100734822).
5. Orotate + 5-Phospho-alpha-D-ribose 1-diphosphate => Orotidine 5'-phosphate. Orotidine 5'-phosphate + Diphosphate <=> Orotate + 5-Phospho-alpha-D-ribose 1-diphosphate (R01870, EC 2.4.2.10). Catalysed by uridine monophosphate synthetase: Umps (100726089).
6. Orotidine 5'-phosphate => UMP. Orotidine 5'-phosphate <=> UMP + CO2 (R00965, EC 4.1.1.23). Catalysed by uridine monophosphate synthetase: Umps.

[Heme biosynthesis, bacteria, glutamyl-tRNA => coproporphyrin III => heme (module M00926, partly present)]
1. L-Glutamyl-tRNA(Glu) => (S)-4-Amino-5-oxopentanoate. Reaction R04109. No gene is listed for this step.
2. (S)-4-Amino-5-oxopentanoate => 5-Aminolevulinate. Reaction R02272. No gene is listed for this step.
3. 5-Aminolevulinate => Porphobilinogen. Reaction R00036 (Alad), as in step 2 of module M00868.
4. Porphobilinogen => Hydroxymethylbilane. Reaction R00084 (Hmbs), as in step 3 of module M00868.
5. Hydroxymethylbilane => Uroporphyrinogen III. Reaction R03165 (Uros), as in step 4 of module M00868.
6. Uroporphyrinogen III => Coproporphyrinogen III. Reaction R03197 (Urod), as in step 5 of module M00868.
7. Coproporphyrinogen III => Coproporphyrin III. Coproporphyrinogen III + 3 Oxygen <=> Coproporphyrin III + 3 Hydrogen peroxide (R04178, EC 1.3.3.15). Catalysed by protoporphyrinogen/coproporphyrinogen III oxidase: Ppox.
8. Coproporphyrin III => Fe-coproporphyrin III. Fe-coproporphyrin III + 2 H+ <=> Coproporphyrin III + Fe2+ (R11329, EC 4.99.1.9). Catalysed by protoporphyrin/coproporphyrin ferrochelatase: Fech.
9. Fe-coproporphyrin III => Heme. Reaction R11522. No gene is listed for this step.

[NAD biosynthesis, aspartate => quinolinate => NAD (module M00115, partly present)]
1. L-Aspartate => Iminoaspartate. L-Aspartate + NAD+ <=> Iminoaspartate + NADH + H+ (R07410, EC 1.4.1.21). Catalysed by aspartate dehydrogenase: Aspdh (100719302). Alternatively: L-Aspartate + NADP+ <=> Iminoaspartate + NADPH + H+ (R07407, EC 1.4.1.21). Catalysed by aspartate dehydrogenase: Aspdh.
2. Iminoaspartate => Quinolinate. Reaction R04292. No gene is listed for this step.
3. Quinolinate => Nicotinate D-ribonucleotide. Reaction R03348 (Qprt), as in step 7 of module M00912.
4. Nicotinate D-ribonucleotide => Deamino-NAD+. Reaction R03005 (Nmnat2, Nmnat1, Nmnat3), as in step 8 of module M00912.
5. Deamino-NAD+ => NAD+. Reaction R00257 (Nadsyn1), as in step 9 of module M00912.

[Lipoic acid biosynthesis, plants and bacteria, octanoyl-ACP => dihydrolipoyl-E2/H (module M00881, partly present)]
1. Octanoyl-[acp] => [Lipoyl-carrier protein E2]-N6-octanoyl-L-lysine. Octanoyl-[acp] + Lipoyl-carrier protein E2 <=> [Lipoyl-carrier protein E2]-N6-octanoyl-L-lysine + Acyl-carrier protein (R12427, EC 2.3.1.181). Catalysed by lipoyltransferase 1: Lipt1.
2. [Lipoyl-carrier protein E2]-N6-octanoyl-L-lysine => Enzyme N6-(dihydrolipoyl)lysine. [Lipoyl-carrier protein E2]-N6-octanoyl-L-lysine + [Fe-S] cluster scaffold protein carrying a [4Fe-4S]2+ cluster + 2 S-Adenosyl-L-methionine + 2 Reduced [2Fe-2S] ferredoxin + 8 H+ <=> Enzyme N6-(dihydrolipoyl)lysine + [Fe-S] cluster scaffold protein + 2 Hydrogen sulfide + 4 Fe2+ + 2 L-Methionine + 2 5'-Deoxyadenosine + 2 Oxidized [2Fe-2S] ferredoxin (R12423, EC 2.8.1.8). Catalysed by lipoyl synthase: Lias.
3. From the substrate of step 1: Octanoyl-[acp] => [Glycine cleavage system H]-N6-octanoyl-L-lysine. Reaction R12428 (Lipt2), as in step 1 of module M00883.
4. [Glycine cleavage system H]-N6-octanoyl-L-lysine => Dihydrolipoylprotein. Reaction R12424 (Lias), as in step 2 of module M00883.

[Further reactions]
* L-Glutamate => L-Glutamyl-tRNA(Glu). tRNA(Glu) + L-Glutamate + ATP <=> L-Glutamyl-tRNA(Glu) + Diphosphate + AMP (R05578, EC 6.1.1.17). Catalysed by glutamyl-tRNA synthetase: Ears2 (100720917); bifunctional glutamyl/prolyl-tRNA synthetase: Eprs1 (100714693).
* Malonyl-[acp] methyl ester => 3-Ketoglutaryl-[acp] methyl ester. Malonyl-[acp] methyl ester + Malonyl-[acyl-carrier protein] <=> 3-Ketoglutaryl-[acp] methyl ester + CO2 + Acyl-carrier protein (R10115, EC 2.3.1.179). Catalysed by 3-oxoacyl-[acyl-carrier-protein] synthase II: Oxsm (100720851).
* Glutaryl-[acp] methyl ester => 3-Ketopimeloyl-[acp] methyl ester. Glutaryl-[acp] methyl ester + Malonyl-[acyl-carrier protein] <=> 3-Ketopimeloyl-[acp] methyl ester + CO2 + Acyl-carrier protein (R10119, EC 2.3.1.179). Catalysed by 3-oxoacyl-[acyl-carrier-protein] synthase II: Oxsm.
* Riboflavin => FMN. ATP + Riboflavin <=> ADP + FMN (R00549, EC 2.7.1.26). Catalysed by riboflavin kinase: Rfk (100729926).
* FMN => FAD. ATP + FMN <=> Diphosphate + FAD (R00161, EC 2.7.7.2). Catalysed by FAD synthetase: Flad1 (100735304).
* 5-Methoxy-2-methyl-3-(all-trans-polyprenyl)benzene-1,4-diol => 3-Demethylubiquinol. 5-Methoxy-2-methyl-3-(all-trans-polyprenyl)benzene-1,4-diol + Reduced acceptor + Oxygen <=> 3-Demethylubiquinol + Acceptor + H2O (R12067, EC 1.14.99.60). Catalysed by 3-demethoxyubiquinol 3-hydroxylase: Coq7.
* Cob(II)yrinate a,c diamide => Adenosyl cobyrinate a,c diamide. 2 ATP + 2 Cob(II)yrinate a,c diamide + [Reduced NADPH---hemoprotein reductase] <=> 2 Triphosphate + 2 Adenosyl cobyrinate a,c diamide + [Oxidized NADPH---hemoprotein reductase] (R12184, EC 2.5.1.17). Catalysed by cob(I)alamin adenosyltransferase: Mmab (100714062).
* D-Fructose 6-phosphate => D-Mannose 6-phosphate. D-Mannose 6-phosphate <=> D-Fructose 6-phosphate (R00772, EC 5.3.1.8). Catalysed by mannose-6-phosphate isomerase: Mpi (100713995).
* D-Mannose 6-phosphate <=> D-Mannose 1-phosphate (R01818, EC 5.4.2.8). Catalysed by phosphomannomutase: Pmm1 (100716730), Pmm2 (100725878).
* D-Mannose 1-phosphate => GDP-mannose. GTP + D-Mannose 1-phosphate <=> Diphosphate + GDP-mannose (R00885, EC 2.7.7.13). Catalysed by mannose-1-phosphate guanylyltransferase: Gmppa (100732912), Gmppb (100735495).
* Dihydropteroate => Dihydrofolate. ATP + Dihydropteroate + L-Glutamate <=> ADP + Orthophosphate + Dihydrofolate (R02237, EC 6.3.2.17). Catalysed by folylpolyglutamate synthase: Fpgs (100725303).
* Dihydrofolate <=> Tetrahydrofolate. Tetrahydrofolate + NAD+ <=> Dihydrofolate + NADH + H+ (R00936, EC 1.5.1.3). Catalysed by dihydrofolate reductase: Dhfr (100729225).
* Dihydrofolate <=> Tetrahydrofolate. Tetrahydrofolate + NADP+ <=> Dihydrofolate + NADPH + H+ (R00939, EC 1.5.1.3). Catalysed by dihydrofolate reductase: Dhfr.
* 2-Oxo-3-hydroxy-4-phosphobutanoate <=> O-Phospho-4-hydroxy-L-threonine. O-Phospho-4-hydroxy-L-threonine + 2-Oxoglutarate <=> 2-Oxo-3-hydroxy-4-phosphobutanoate + L-Glutamate (R05085, EC 2.6.1.52). Catalysed by phosphoserine aminotransferase: Psat1 (100731576).
* Pyridoxine phosphate => Pyridoxal phosphate. Pyridoxine phosphate + Oxygen <=> Hydrogen peroxide + Pyridoxal phosphate (R00278, EC 1.4.3.5). Catalysed by pyridoxamine 5'-phosphate oxidase: Pnpo (100718098).
* Thiamin monophosphate => Thiamine. Thiamin monophosphate + H2O <=> Thiamine + Orthophosphate (R02135, EC 3.1.3.1). Catalysed by alkaline phosphatase: Alpl (100718683), 100724677, 100724954.
* Thiamine => Thiamin diphosphate. ATP + Thiamine <=> AMP + Thiamin diphosphate (R00619, EC 2.7.6.2). Catalysed by thiamine pyrophosphokinase: Tpk1 (100718974).
* L-Valine <=> 3-Methyl-2-oxobutanoic acid. L-Valine + 2-Oxoglutarate <=> 3-Methyl-2-oxobutanoic acid + L-Glutamate (R01214, EC 2.6.1.42). Catalysed by branched-chain amino acid aminotransferase: Bcat1 (100722166), Bcat2 (100728115).
* 3-Aminopropanal => beta-Alanine. 3-Aminopropanal + NAD+ + H2O <=> beta-Alanine + NADH + H+ (R00904, EC 1.2.1.3). Catalysed by aldehyde dehydrogenase (NAD+): Aldh16a1 (100727478), Aldh3a2 (100728950), Aldh2 (100730314), Aldh1b1 (100734441).
* 7,8-Dihydroneopterin 3'-triphosphate => 7,8-Dihydroneopterin. 7,8-Dihydroneopterin 3'-triphosphate + 3 H2O <=> 7,8-Dihydroneopterin + 3 Orthophosphate (R04620, EC 3.1.3.1). Catalysed by alkaline phosphatase: Alpl, 100724677, 100724954.
* Phylloquinol => Vitamin K1 epoxide. Gla protein + Vitamin K1 epoxide + H2O <=> Gla protein precursor + Phylloquinol + CO2 + Oxygen (R05144, EC 4.1.1.90). Catalysed by vitamin K-dependent gamma-carboxylase: Ggcx (100730272).
* Vitamin K1 epoxide => Phylloquinone. Phylloquinone + Oxidized dithiothreitol + H2O <=> Vitamin K1 epoxide + Dithiothreitol (R03511, EC 1.17.4.4). Catalysed by vitamin-K-epoxide reductase (warfarin-sensitive): Vkorc1 (100717597), Vkorc1l1 (100720684).
* Phylloquinone => Phylloquinol. Phylloquinone + NADH + H+ <=> Phylloquinol + NAD+ (R03816, EC 1.6.5.2). Catalysed by NAD(P)H dehydrogenase (quinone): Nqo1 (100135582).
* Heme => Heme O. Heme + H2O + trans,trans-Farnesyl diphosphate <=> Heme O + Diphosphate (R07411, EC 2.5.1.141). Catalysed by heme o synthase: 100732273.
* Heme O => Heme A. Heme O + H2O + 2 Acceptor <=> Heme A + 2 Reduced acceptor (R07412, EC 1.17.99.9). Catalysed by heme a synthase: Cox15 (100725081).
* GTP => 7,8-Dihydroneopterin 3'-triphosphate. GTP + H2O <=> 7,8-Dihydroneopterin 3'-triphosphate + Formate (R00424, EC 3.5.4.16). Catalysed by GTP cyclohydrolase IA: Gch1 (100735198).
* 7,8-Dihydroneopterin 3'-triphosphate => 6-Pyruvoyltetrahydropterin. 7,8-Dihydroneopterin 3'-triphosphate <=> 6-Pyruvoyltetrahydropterin + Triphosphate (R04286, EC 4.2.3.12). Catalysed by 6-pyruvoyltetrahydropterin/6-carboxytetrahydropterin synthase: Pts (100733894).
* 6-Pyruvoyltetrahydropterin => Tetrahydrobiopterin. Tetrahydrobiopterin + 2 NADP+ <=> 6-Pyruvoyltetrahydropterin + 2 NADPH + 2 H+ (R08208, EC 1.1.1.153). Catalysed by sepiapterin reductase: Spr (100719412).
* Menaquinol => 2,3-Epoxymenaquinone. 2,3-Epoxymenaquinone + Gla protein + H2O <=> Menaquinol + Gla protein precursor + CO2 + Oxygen (R09991, EC 4.1.1.90). Catalysed by vitamin K-dependent gamma-carboxylase: Ggcx.
* 2,3-Epoxymenaquinone => Menaquinone. 2,3-Epoxymenaquinone + Dithiothreitol <=> Menaquinone + Oxidized dithiothreitol + H2O (R09992, EC 1.17.4.4). Catalysed by vitamin-K-epoxide reductase (warfarin-sensitive): Vkorc1, Vkorc1l1.
* Menaquinone => Menaquinol. Menaquinone + H+ + NADH <=> Menaquinol + NAD+ (R02964, EC 1.6.5.2). Catalysed by NAD(P)H dehydrogenase (quinone): Nqo1.
* NAD+ => NADP+. ATP + NAD+ <=> ADP + NADP+ (R00104, EC 2.7.1.23). Catalysed by NAD+ kinase: Nadk2 (100713468), Nadk (100736060).
* Dihydrofolate <=> Folate. Dihydrofolate + NAD+ <=> Folate + NADH + H+ (R02235, EC 1.5.1.3). Catalysed by dihydrofolate reductase: Dhfr.
* Folate => Tetrahydrofolate. Tetrahydrofolate + 2 NAD+ <=> Folate + 2 NADH + 2 H+ (R00937, EC 1.5.1.3). Catalysed by dihydrofolate reductase: Dhfr.
* Tetrahydrofolate <=> THF-L-glutamate. ATP + Tetrahydrofolate + L-Glutamate <=> ADP + Orthophosphate + THF-L-glutamate (R00942, EC 6.3.2.17). Catalysed by folylpolyglutamate synthase: Fpgs.
* Folate => Tetrahydrofolate. Tetrahydrofolate + 2 NADP+ <=> Folate + 2 NADPH + 2 H+ (R00940, EC 1.5.1.3). Catalysed by dihydrofolate reductase: Dhfr.
* Dihydrofolate <=> Folate. Dihydrofolate + NADP+ <=> Folate + NADPH + H+ (R02236, EC 1.5.1.3). Catalysed by dihydrofolate reductase: Dhfr.
* Enzyme N6-(dihydrolipoyl)lysine <=> Enzyme N6-(lipoyl)lysine. Enzyme N6-(dihydrolipoyl)lysine + NAD+ <=> Enzyme N6-(lipoyl)lysine + NADH + H+ (R07618, EC 1.8.1.4). Catalysed by dihydrolipoyl dehydrogenase: Dld (100721798).
* beta-Carotene => Retinal. beta-Carotene + Oxygen <=> 2 Retinal (R00032, EC 1.13.11.63). Catalysed by beta-carotene 15,15'-dioxygenase: Bco1 (100729027).
* Pyridoxal <=> Pyridoxal phosphate. Pyridoxal phosphate + H2O <=> Pyridoxal + Orthophosphate (R00173, EC 3.1.3.74). Catalysed by pyridoxal phosphatase: Pdxp (100721803); pyridoxal phosphate phosphatase PHOSPHO2: Phospho2 (100732519).
* Pyridoxal <=> Pyridoxal phosphate. ATP + Pyridoxal <=> ADP + Pyridoxal phosphate (R00174, EC 2.7.1.35). Catalysed by pyridoxine kinase: Pdxk (100718741).
* L-Methionine => S-Adenosyl-L-methionine. Orthophosphate + Diphosphate + S-Adenosyl-L-methionine <=> ATP + L-Methionine + H2O (R00177, EC 2.5.1.6). Catalysed by S-adenosylmethionine synthetase: Mat1a (100728681), Mat2a (100729260), Mat2b (100733146).
* Nicotinate => Nicotinate D-ribonucleotide. Nicotinate D-ribonucleotide + Diphosphate + ADP + Orthophosphate <=> Nicotinate + 5-Phospho-alpha-D-ribose 1-diphosphate + ATP + H2O + H+ (R01724, EC 6.3.4.21). Catalysed by nicotinate phosphoribosyltransferase: Naprt (100730251).
* Cob(I)alamin => Cobamide coenzyme. ATP + Cob(I)alamin <=> Triphosphate + Cobamide coenzyme (R01492, EC 2.5.1.17). Catalysed by cob(I)alamin adenosyltransferase: Mmab.
* Pyridoxine <=> Pyridoxine phosphate. ATP + Pyridoxine <=> ADP + Pyridoxine phosphate (R01909, EC 2.7.1.35). Catalysed by pyridoxine kinase: Pdxk.
* Pyridoxine <=> Pyridoxine phosphate. Pyridoxine + Orthophosphate <=> Pyridoxine phosphate + H2O (R01911, EC 3.1.3.74). Catalysed by pyridoxal phosphatase: Pdxp; pyridoxal phosphate phosphatase PHOSPHO2: Phospho2.
* Retinol <=> Retinal. Retinol + NAD+ <=> Retinal + NADH + H+ (R02124, EC 1.1.1.105). Catalysed by 17beta-estradiol 17-dehydrogenase / all-trans-retinol dehydrogenase (NAD+) / 3alpha(17beta)-hydroxysteroid dehydrogenase (NAD+): 100717492, 100717768, 100718054; all-trans-retinol dehydrogenase (NAD+): Sdr16c5 (100734980).
* 3-(4-Hydroxyphenyl)pyruvate => Homogentisate. 3-(4-Hydroxyphenyl)pyruvate + Oxygen <=> Homogentisate + CO2 (R02521, EC 1.13.11.27). Catalysed by 4-hydroxyphenylpyruvate dioxygenase: Hpd (100714633).
* L-Cysteine => [Enzyme]-S-sulfanylcysteine. [Enzyme]-cysteine + L-Cysteine <=> [Enzyme]-S-sulfanylcysteine + L-Alanine (R07460, EC 2.8.1.7). Catalysed by cysteine desulfurase: Nfs1 (100733215).
* Retinol <=> Retinal. Retinol + NADP+ <=> Retinal + NADPH + H+ (R08379, EC 1.1.1.300). Catalysed by short-chain dehydrogenase/reductase 3: Dhrs3 (100722728); retinol dehydrogenase 11: Rdh11 (100718321); retinol dehydrogenase 12: Rdh12 (100718599); retinol dehydrogenase 13: Rdh13 (100715213).
* 7,8-Dihydrobiopterin => Tetrahydrobiopterin. Tetrahydrobiopterin + NADP+ <=> 7,8-Dihydrobiopterin + NADPH + H+ (R11765, EC 1.5.1.3). Catalysed by dihydrofolate reductase: Dhfr.
* THF-polyglutamate <=> THF-polyglutamate. ATP + THF-polyglutamate(n) + L-Glutamate <=> ADP + Orthophosphate + THF-polyglutamate(n+1) (R04241, EC 6.3.2.17). Catalysed by folylpolyglutamate synthase: Fpgs.
* THF-polyglutamate => Tetrahydrofolate. THF-polyglutamate + (n-1) H2O <=> Tetrahydrofolate + (n-1) L-Glutamate (R04242, EC 3.4.19.9). Catalysed by gamma-glutamyl hydrolase: Ggh (100719750).

[Modules complete in this genome]
* Ubiquinone biosynthesis, eukaryotes, 4-hydroxybenzoate + polyprenyl-PP => ubiquinone (M00128)
* Ascorbate biosynthesis, animals, glucose-1P => ascorbate (M00129)
* Adenine ribonucleotide biosynthesis, IMP => ADP,ATP (M00049)
* Pyrimidine ribonucleotide biosynthesis, UMP => UDP/UTP,CDP/CTP (M00052)
* C1-unit interconversion, eukaryotes (M00141)
* Glutathione biosynthesis, glutamate => glutathione (M00118)
* Coenzyme A biosynthesis, pantothenate => CoA (M00120)
* Heme biosynthesis, animals and fungi, glycine => heme (M00868)
* Tetrahydrobiopterin biosynthesis, GTP => BH4 (M00842)
* Lipoic acid biosynthesis, eukaryotes, octanoyl-ACP => dihydrolipoyl-H (M00882)
* Lipoic acid biosynthesis, animals and bacteria, octanoyl-ACP => dihydrolipoyl-H => dihydrolipoyl-E2 (M00883)
* Molybdenum cofactor biosynthesis, GTP => molybdenum cofactor (M00880)
* NAD biosynthesis, tryptophan => quinolinate => NAD (M00912)
